Path2Models BMID000000140897: Biosynthesis of unsaturated fatty acids
Organism: Staphylococcus aureus subsp. aureus USA300_FPR3757
5 reactions and 5 genes.
The model assigns no subsystems; reactions are grouped by the KEGG pathway of their KEGG reaction, so a group may be only a fragment of its pathway. Arrows are two-way because the pipeline did not curate directions.

1. R07765, EC 1.3.1.93
   H(+) + NADH(2-) + (2E)-Octadecenoyl-[acp] <-> Octadecanoyl-[acyl-carrier protein] + NAD(+)  (intracellular)
   Genes: SAUSA300_0912

2. R07764, EC 4.2.1.134
   H2O + (2E)-Octadecenoyl-[acp] <-> 3-Hydroxyoctadecanoyl-[acp]  (intracellular)
   Genes: SAUSA300_2054

3. R07763, EC 1.1.1.100
   H(+) + 3-Oxostearoyl-[acp] + NADPH <-> 3-Hydroxyoctadecanoyl-[acp] + NADP(+)  (intracellular)
   Genes: SAUSA300_1124 or SAUSA300_1173

4. R07759, EC 1.1.1.-, 1.1.1.211, 1.1.1.330
   H(+) + 3-oxooctadecanoyl-CoA(4-) + NADPH <-> 3-hydroxyoctadecanoyl-CoA(4-) + NADP(+)  (intracellular)
   Genes: SAUSA300_1124 or SAUSA300_1173

5. R07762, EC 2.3.1.179, 2.3.1.199, 2.3.1.41
   CO(2) + 3-Oxostearoyl-[acp] + holo-[acyl-carrier protein] <-> carboxyacetyl-[acyl-carrier protein] + palmitoyl-[acyl-carrier protein]  (intracellular)
   Genes: SAUSA300_0886